One subsystem of P3_B1 (Mvgnu/glyclact), a genome-scale metabolic model of an organism or community that the file does not name: 3 reactions and 1 gene.
The model file names no subsystems; reactions are grouped by the subsystem or pathway that their identifiers have in BiGG, VMH, KEGG or MetaCyc, so a group may be only a fragment of its pathway.

1. A4GA
   4-Aminobutanoate + Glyoxylate => Glycine + Succinic semialdehyde  (cytosol)
   Genes: HABNMBOG_00038

2. A4PA
   4-Aminobutanoate + Pyruvate => L-Alanine + Succinic semialdehyde  (cytosol)
   Genes: HABNMBOG_00038

3. MSADC
   H+ + Malonate semialdehyde <=> Acetaldehyde + CO2  (cytosol)

Subsystem: Alanine, aspartate and glutamate metabolism